AGORA2 Actinobacillus pleuropneumoniae serovar 7 str AP76: Glutamate metabolism
Organism: Actinobacillus pleuropneumoniae serovar 7 str AP76
8 reactions and 8 genes.

reaction | equation | compartment | EC | gene rule | PMID
D-Glutamate hydro-lyase (cyclizing) | D-Glutamate <-> 5-Oxo-D-proline + H2O | cytosol | - | APP7_RS05545 | -
glutamate racemase | D-Glutamate <-> L-glutamate | cytosol | 5.1.1.3 | 537457.7.1977.peg | -
L-Alanine Transaminase | 2-Oxoglutarate + L-alanine <-> L-glutamate + Pyruvate | cytosol | 2.6.1.2 | 537457.7.1123.peg | -
ATP:L-glutamate 1-phosphotransferase | ATP + L-glutamate + H+ <-> ADP + L-Glutamyl 1-phosphate | cytosol | - | APP7_RS06625 or DRF63_RS06795 [WP_005612697.1] | -
Glutamine Synthetase | ATP + L-glutamate + Ammonium -> ADP + L-glutamine + H+ + phosphate | cytosol | 6.3.1.2 | 537457.7.2081_18.peg | -
glutamate dehydrogenase (NADP) | L-glutamate + H2O + NADP+ <-> 2-Oxoglutarate + H+ + NADPH + Ammonium | cytosol | 1.4.1.4 | 537457.7.462_8.peg | -
1-pyrroline-5-carboxylate dehydrogenase | 1-Pyrroline-5-carboxylate + 2 H2O + NAD+ -> L-glutamate + H+ + NADH | cytosol | 1.5.1.12 | APP7_RS00560 | -
1-pyrroline-5-carboxylate dehydrogenase | L-Glutamate 5-semialdehyde + H2O + NAD+ -> L-glutamate + 2 H+ + NADH | cytosol | 1.5.1.12 | APP7_RS00560 | -

Genes: 537457.7.1123.peg, APP7_RS06625, DRF63_RS06795, 537457.7.2081_18.peg, 537457.7.462_8.peg, APP7_RS05545, 537457.7.1977.peg, APP7_RS00560